Urea cycle in Bacillus amyloliquefaciens XH7
Subsystem of AGORA2 Bacillus amyloliquefaciens XH7, a genome-scale metabolic model of Bacillus amyloliquefaciens XH7, version 2.01. It holds 7 reactions and 8 genes.

1. N-acetylglutamate synthase, EC 2.3.1.1
   Acetyl-CoA + L-glutamate => N-acetyl-L-glutamate(2-) + Coenzyme A + proton  (cytosol)
   Genes: BAXH7_RS11595 or BAXH7_RS19925

2. Acetylornithine deacetylase, reversible, EC 3.5.1.14, 3.5.1.16
   N(2)-acetyl-L-ornithine + Water <=> Acetate + Ornithine  (cytosol)
   Genes: BAXH7_RS09220 or BAXH7_RS07100

3. ornithine carbamoyltransferase, EC 2.1.3.3
   Carbamoyl phosphate + Ornithine <=> L-citrulline + proton + hydrogenphosphate  (cytosol)
   Genes: BAXH7_RS11570

4. N-acetyl-g-glutamyl-phosphate reductase, EC 1.2.1.38
   2-acetamido-5-oxopentanoate + Nicotinamide adenine dinucleotide phosphate + hydrogenphosphate <=> N-acetyl-L-gamma-glutamyl phosphate(3-) + proton + Nicotinamide adenine dinucleotide phosphate - reduced  (cytosol)
   Genes: BAXH7_RS11600

5. Arginase, EC 3.5.3.1
   L-arginine + Water => Ornithine + Urea  (cytosol)
   Genes: BAXH7_RS19565

6. L-Glutamate 5-Semialdehyde Dehydratase (Spontaneous)
   L-Glutamate 5-semialdehyde => 1-Pyrroline-5-carboxylate + Water + proton  (cytosol)

7. Spermidine Synthase, EC 2.5.1.16
   S-Adenosylmethioninamine + Putrescine => 5-Methylthioadenosine + proton + Spermidine  (cytosol)
   Genes: BAXH7_RS18310

Genes: BAXH7_RS11595, BAXH7_RS19925, BAXH7_RS09220, BAXH7_RS07100, BAXH7_RS11600, BAXH7_RS19565, BAXH7_RS11570, BAXH7_RS18310